Cardiolipin Biosynthesis CL(18:1(9Z)/18:1(9Z)/22:5(7Z,10Z,13Z,16Z,19Z)/18:1(9Z)) (SMP0079279, PW080295)

Organism: Bos taurus
Category: Metabolic

Reactions:
1. NADH + Dihydroxyacetone phosphate + Hydrogen Ion => NAD + Glycerol 3-phosphate; catalyst: Glycerol-3-phosphate dehydrogenase [NAD(+)], cytoplasmic (GPD1)
2. Oleoyl-CoA + Glycerol 3-phosphate => Coenzyme A + LPA(18:1(9Z)/0:0); catalyst: Dihydroxyacetone phosphate acyltransferase (GNPAT)
3. LPA(18:1(9Z)/0:0) + Oleoyl-CoA => Coenzyme A + PA(18:1(9Z)/18:1(9Z)); catalyst: 1-acyl-sn-glycerol-3-phosphate acyltransferase delta (AGPAT4)
4. Transport: PA(18:1(9Z)/18:1(9Z)) [Mitochondrial Outer Membrane] => PA(18:1(9Z)/18:1(9Z)) [Mitochondrial Inner Membrane]
5. Cytidine triphosphate + PA(18:1(9Z)/18:1(9Z)) => CDP-DG(18:1(9Z)/18:1(9Z)) + Pyrophosphate; catalyst: Phosphatidate cytidylyltransferase 2 (CDS2); EC 2.7.7.41
6. CDP-DG(18:1(9Z)/18:1(9Z)) + Glycerol 3-phosphate => Cytidine monophosphate + PGP(18:1(9Z)/18:1(9Z)); catalyst: CDP-diacylglycerol--glycerol-3-phosphate 3-phosphatidyltransferase, mitochondrial (PGS1); EC 2.7.8.5
7. Water + PGP(18:1(9Z)/18:1(9Z)) => PG(18:1(9Z)/18:1(9Z)) + Phosphate; catalyst: Protein tyrosine phosphatase, mitochondrial 1 (PTPMT1)
8. CDP-DG(22:5(7Z,10Z,13Z,16Z,19Z)/18:1(9Z)) + PG(18:1(9Z)/18:1(9Z)) => Cytidine monophosphate + CL(18:1(9Z)/18:1(9Z)/22:5(7Z,10Z,13Z,16Z,19Z)/18:1(9Z)); catalyst: CRLS1 protein (CRLS1)

Linked pathways:
Glycolysis via Dihydroxyacetone phosphate

Proteins:
Glycerol-3-phosphate dehydrogenase [NAD(+)], cytoplasmic (GPD1, Q5EA88); Phosphatidate cytidylyltransferase 2 (CDS2, A0JNC1); Dihydroxyacetone phosphate acyltransferase (GNPAT, A4IF87); CDP-diacylglycerol--glycerol-3-phosphate 3-phosphatidyltransferase, mitochondrial (PGS1, Q2KJ28); CRLS1 protein (CRLS1, A5PJS7); Protein tyrosine phosphatase, mitochondrial 1 (PTPMT1, Q2NKZ7); 1-acyl-sn-glycerol-3-phosphate acyltransferase delta (AGPAT4, Q5E9R2)

Metabolites:
CDP-DG(18:1(9Z)/18:1(9Z)); CDP-DG(22:5(7Z,10Z,13Z,16Z,19Z)/18:1(9Z)); CL(18:1(9Z)/18:1(9Z)/22:5(7Z,10Z,13Z,16Z,19Z)/18:1(9Z)); Coenzyme A; Cytidine monophosphate; Cytidine triphosphate; Dihydroxyacetone phosphate; Glycerol 3-phosphate; Hydrogen Ion; LPA(18:1(9Z)/0:0); NAD; NADH; Oleoyl-CoA; PA(18:1(9Z)/18:1(9Z)); PG(18:1(9Z)/18:1(9Z)); PGP(18:1(9Z)/18:1(9Z)); Phosphate; Pyrophosphate; Water

Summary:
Cardiolipin (CL) is an important component of the inner mitochondrial membrane where it constitutes about 20% of the total lipid composition. It is essential for the optimal function of numerous enzymes that are involved in mitochondrial energy metabolism. (Wikipedia) Cardiolipin biosynthesis occurs mainly in the mitochondria, but there also exists an alternative synthesis route for CDP-diacylglycerol that takes place in the endoplasmic reticulum. This second route may supplement this pathway. All membrane-localized enzymes are coloured dark green in the image. First, dihydroxyacetone phosphate (or glycerone phosphate) from glycolysis is used by the cytosolic enzyme glycerol-3-phosphate dehydrogenase [NAD(+)] to synthesize sn-glycerol 3-phosphate. Second, the mitochondrial outer membrane enzyme glycerol-3-phosphate acyltransferase esterifies an acyl-group to the sn-1 position of sn-glycerol 3-phosphate to form 1-acyl-sn-glycerol 3-phosphate (lysophosphatidic acid or LPA). Third, the enzyme 1-acyl-sn-glycerol-3-phosphate acyltransferase converts LPA into phosphatidic acid (PA or 1,2-diacyl-sn-glycerol 3-phosphate) by esterifying an acyl-group to the sn-2 position of the glycerol backbone. PA is then transferred to the inner mitochondrial membrane to continue cardiolipin synthesis. Fourth, magnesium-dependent phosphatidate cytidylyltransferase catalyzes the conversion of PA into CDP-diacylglycerol. Fifth, CDP-diacylglycerol--glycerol-3-phosphate 3-phosphatidyltransferase synthesizes phosphatidylglycerophosphate (PGP). Sixth, phosphatidylglycerophosphatase and protein-tyrosine phosphatase dephosphorylates PGP to form phosphatidylglycerol (PG). Last, cardiolipin synthase catalyzes the synthesis of cardiolipin by transferring a phosphatidyl group from a second CDP-diacylglycerol to PG. It requires a divalent metal cation cofactor.